Lactobacillus ginsenosidimutans strain EMML 3041 (Tjmoutinho/Lactobacillus): Limonene and pinene degradation
Organism: Companilactobacillus ginsenosidimutans
3 reactions and 2 genes.
The model file names no subsystems; reactions are grouped by the subsystem or pathway that their identifiers have in BiGG, VMH, KEGG or MetaCyc, so a group may be only a fragment of its pathway.

reaction | equation | compartment | EC | gene rule | PMID
rxn04271_c: trans-2-Methyl-5-isopropylhexa-2,5-dienal dehydrogenase | H2O + NAD + trans-2-Methyl-5-isopropylhexa-2,5-dienal <-> NADH + 2 H+ + trans-2-Methyl-5-isopropylhexa-2,5-dienoic acid | cytosol | 1.2.1.- | 1007676_._4_._peg_._853 | -
rxn04270_c: cis-2-Methyl-5-isopropylhexa-2,5-dienal dehydrogenase | H2O + NAD + cis-2-Methyl-5-isopropylhexa-2,5-dienal <-> NADH + 2 H+ + cis-2-Methyl-5-isopropylhexa-2,5-dienoic acid | cytosol | 1.2.1.- | 1007676_._4_._peg_._853 | -
rxn04238_c: rxn04238 | H2O + 4-Isopropenyl-2-oxy-cyclohexanecarboxyl-CoA <-> H+ + 3-Isopropenylpimelyl-CoA | cytosol | 3.7.1.- | 1007676_._4_._peg_._149 | -